Purine synthesis in Carnobacterium maltaromaticum
Subsystem of Carnobacterium_maltaromaticum_A35_bc79_testmultiplegenomes (TheMEMOLab/SalmonMicrobialGenomeAtlas_SMGA), a genome-scale metabolic model of Carnobacterium maltaromaticum. It holds 13 reactions and 19 genes.

- N6-(1,2-Dicarboxyethyl)-AMP <=> AMP + Fumarate in the cytosol. adenylsuccinate lyase (EC 4.3.2.2), encoded by (Carnobacterium_maltaromaticum_A35_bc79__testmultiplegenomes.RAST.CDS.1043 or Carnobacterium_maltaromaticum_A35_bc79__testmultiplegenomes.RAST.CDS.1042) or (Carnobacterium_maltaromaticum_A35_bc79__testmultiplegenomes.RAST.CDS.1043 or Carnobacterium_maltaromaticum_A35_bc79__testmultiplegenomes.RAST.CDS.1042).
- (S)-2-[5-Amino-1-(5-phospho-D-ribosyl)imidazole-4-carboxamido]succinate <=> 5-Amino-1-(5-Phospho-D-ribosyl)imidazole-4-carboxamide + Fumarate in the cytosol. adenylosuccinate lyase (EC 4.3.2.2), encoded by Carnobacterium_maltaromaticum_A35_bc79__testmultiplegenomes.RAST.CDS.1042 or Carnobacterium_maltaromaticum_A35_bc79__testmultiplegenomes.RAST.CDS.1043.
- 10-Formyltetrahydrofolate + 5-Amino-1-(5-Phospho-D-ribosyl)imidazole-4-carboxamide <=> 5-Formamido-1-(5-phospho-D-ribosyl)imidazole-4-carboxamide + 5,6,7,8-Tetrahydrofolate in the cytosol. Phosphoribosylaminoimidazolecarboxamide Formyltransferase (EC 2.1.2.3), encoded by Carnobacterium_maltaromaticum_A35_bc79__testmultiplegenomes.RAST.CDS.2973 or Carnobacterium_maltaromaticum_A35_bc79__testmultiplegenomes.RAST.CDS.2974.
- H2O + IMP <=> 5-Formamido-1-(5-phospho-D-ribosyl)imidazole-4-carboxamide in the cytosol. IMP Cyclohydrolase (EC 2.1.2.3, 3.5.4.10), encoded by Carnobacterium_maltaromaticum_A35_bc79__testmultiplegenomes.RAST.CDS.2973 or Carnobacterium_maltaromaticum_A35_bc79__testmultiplegenomes.RAST.CDS.2974.
- 5-Amino-4-imidazolecarboxyamide + 5-Phospho-alpha-D-ribose 1-diphosphate => 5-Amino-1-(5-Phospho-D-ribosyl)imidazole-4-carboxamide + H+ + Diphosphate in the cytosol. 1-(5-Phosphoribosyl)-5-amino-4-imidazolecarboxamide:pyrophosphate phosphoribosyltransferase, encoded by Carnobacterium_maltaromaticum_A35_bc79__testmultiplegenomes.RAST.CDS.2316.
- 5-amino-1-(5-phospho-D-ribosyl)imidazole-4-carboxylate <=> 5-phosphoribosyl-5-carboxyaminoimidazole in the cytosol. phosphoribosylaminoimidazole carboxylase (mutase rxn) (EC 5.4.99.18), encoded by Carnobacterium_maltaromaticum_A35_bc79__testmultiplegenomes.RAST.CDS.1040.
- L-glutamine + H2O + 5-Phospho-alpha-D-ribose 1-diphosphate => L-glutamate + Diphosphate + 5-Phospho-beta-D-ribosylamine in the cytosol. Glutamine Phosphoribosyldiphosphate Amidotransferase (EC 2.4.2.14), encoded by Carnobacterium_maltaromaticum_A35_bc79__testmultiplegenomes.RAST.CDS.2979 or Carnobacterium_maltaromaticum_A35_bc79__testmultiplegenomes.RAST.CDS.2977 or Carnobacterium_maltaromaticum_A35_bc79__testmultiplegenomes.RAST.CDS.2978.
- ATP + Glycine + 5-Phospho-beta-D-ribosylamine => ADP + N1-(5-Phospho-D-ribosyl)glycinamide + H+ + phosphate in the cytosol. phosphoribosylglycinamide synthetase, encoded by Carnobacterium_maltaromaticum_A35_bc79__testmultiplegenomes.RAST.CDS.2972.
- 10-Formyltetrahydrofolate + N1-(5-Phospho-D-ribosyl)glycinamide => N2-Formyl-N1-(5-phospho-D-ribosyl)glycinamide + H+ + 5,6,7,8-Tetrahydrofolate in the cytosol. phosphoribosylglycinamide formyltransferase, irreversible, encoded by Carnobacterium_maltaromaticum_A35_bc79__testmultiplegenomes.RAST.CDS.2975.
- ATP + N2-Formyl-N1-(5-phospho-D-ribosyl)glycinamide + L-glutamine + H2O => ADP + 2-(Formamido)-N1-(5-phospho-D-ribosyl)acetamidine + L-glutamate + H+ + phosphate in the cytosol. Phosphoribosylformylglycinamidine Synthase (EC 6.3.5.3), encoded by Carnobacterium_maltaromaticum_A35_bc79__testmultiplegenomes.RAST.CDS.2983 and (Carnobacterium_maltaromaticum_A35_bc79__testmultiplegenomes.RAST.CDS.2982 or Carnobacterium_maltaromaticum_A35_bc79__testmultiplegenomes.RAST.CDS.2980 or Carnobacterium_maltaromaticum_A35_bc79__testmultiplegenomes.RAST.CDS.2981) and Carnobacterium_maltaromaticum_A35_bc79__testmultiplegenomes.RAST.CDS.2984.
- ATP + 2-(Formamido)-N1-(5-phospho-D-ribosyl)acetamidine => ADP + 5-amino-1-(5-phospho-D-ribosyl)imidazole + 2 H+ + phosphate in the cytosol. phosphoribosylaminoimidazole synthase (EC 6.3.3.1), encoded by Carnobacterium_maltaromaticum_A35_bc79__testmultiplegenomes.RAST.CDS.2976.
- 5-amino-1-(5-phospho-D-ribosyl)imidazole + ATP + Bicarbonate => 5-phosphoribosyl-5-carboxyaminoimidazole + ADP + H+ + phosphate in the cytosol. phosphoribosylaminoimidazole carboxylase (EC 6.3.4.18), encoded by Carnobacterium_maltaromaticum_A35_bc79__testmultiplegenomes.RAST.CDS.1041.
- 5-amino-1-(5-phospho-D-ribosyl)imidazole-4-carboxylate + L-aspartate + ATP => (S)-2-[5-Amino-1-(5-phospho-D-ribosyl)imidazole-4-carboxamido]succinate + ADP + H+ + phosphate in the cytosol. phosphoribosylaminoimidazolesuccinocarboxamide synthase (EC 6.3.2.6), encoded by Carnobacterium_maltaromaticum_A35_bc79__testmultiplegenomes.RAST.CDS.2985.